AGORA2 Streptococcus mutans TCI 234: Alanine and aspartate metabolism
Organism: Streptococcus mutans TCI 234
8 reactions and 13 genes.

reaction | equation | compartment | EC | gene rule | PMID
ALAR: Alanine Racemase | L-alanine <=> D-alanine | cytosol | 5.1.1.1 | WP_002263464.1 or KAI_RS0107945 | -
ALAALA: D-alanine--D-alanine ligase (EC 6.3.2.4) | 2 D-alanine + ATP => ADP + D-Alanyl-D-alanine + H+ + phosphate | cytosol | 6.3.2.4 | - | -
NACASPAH: N-Acetyl-L-Aspartate Amidohydrolase | N-acetyl-L-aspartate(2-) + H2O => Acetate + L-aspartate | cytosol | 3.5.1.15 | KAI_RS0107900 | -
ARGSS: Argininosuccinate Synthase | L-aspartate + ATP + L-citrulline => AMP + N(omega)-(L-Arginino)succinate + H+ + Diphosphate | cytosol | 6.3.4.5 | KAI_RS0101430 or WP_019319053.1 | -
ARGSL: Argininosuccinate Lyase | N(omega)-(L-Arginino)succinate <=> L-arginine + Fumarate | cytosol | 4.3.2.1 | argH or KAI_RS0101435 | -
ASNS1: Asparagine Synthase (Glutamine-Hydrolysing) | L-aspartate + ATP + L-glutamine + H2O => AMP + L-asparagine + L-glutamate + H+ + Diphosphate | cytosol | 6.3.5.4 | - | -
r0127: L-Asparagine Amidohydrolase / Cyanoamino Acid Metabolism / Nitrogen Metabolism Ec:3.5.1.1 Ec:3.5.1.38 | L-asparagine + H2O => L-aspartate + Ammonium | cytosol | 3.5.1.38 | KAI_RS0107930 or WP_019318945.1 | -
ASPTA: Aspartate Transaminase | 2-Oxoglutarate + L-aspartate <=> L-glutamate + Oxaloacetate | cytosol | 2.6.1.1 | KAI_RS0103575 or KAI_RS0102830 or KAI_RS0105775 or WP_019319191.1 | -

Genes: WP_002263464.1, KAI_RS0107945, argH, KAI_RS0101435, KAI_RS0101430, WP_019319053.1, KAI_RS0103575, KAI_RS0102830, KAI_RS0105775, WP_019319191.1, KAI_RS0107900, KAI_RS0107930, WP_019318945.1